Pathway: Sulfur relay system - Acinetobacter baumannii ATCC 17978
KEGG pathway acb04122
Organism: Acinetobacter baumannii ATCC 17978 (Prokaryotes > Bacteria > other Gammaproteobacteria > Acinetobacter)
Projected from a reference pathway through KEGG orthologs, so not all of it need apply to this organism.
Class: Genetic Information Processing > Folding, sorting and degradation

Ubiquitin and ubiquitin-like proteins (Ubls) are signalling messengers that control many cellular functions, such as cell proliferation, apoptosis, and DNA repair. It is suggested that Ub-protein modification evolved from prokaryotic sulfurtransfer systems. Molybdenum cofactor (Moco) and thiamin are sulfur-containing cofactors whose biosynthesis includes a key sulfur transfer step that uses unique sulfur carrier proteins, MoaD and ThiS. Ubiquitin, MoaD, and ThiS are all structurally related proteins whose C-termini are activated through adenylation by homologous E1-like enzymes. s2T biosynthesis may share similar chemistry with Moco and thiamin synthesis. In Saccharomyces cerevisiae, Urm1 and Uba4 function as part of a ubl protein conjugation system, though they have sequence homology to bacterial sulfur-transfer enzymes and the ability to function in sulfur transfer.

Interactions and regulation (reference wiring, genes placed by orthology)
* Key: -> activation, -| inhibition, => induced expression, =| repressed expression, --- binding, -+- dissociation, ..> indirect effect, -/- lost interaction, ... state change.
* A1S_1633 [iscS] -> A1S_3379 [TST]
* A1S_1633 [iscS] -> A1S_0376 [tusA]
* A1S_0376 [tusA] -> A1S_1988 [tusD]
* A1S_1988 [tusD] -> A1S_1991 [tusE]
* A1S_1991 [tusE] -> A1S_2439 [mnmA]/A1S_2438 [mnmA] (binding/association)
* A1S_1633 [iscS] -> A1S_2146 [moeB]

Genes
* A1S_1633: cysteine desulfurase [K04487; EC 2.8.1.7]
* A1S_3379: thiosulfate sulfurtransferase [K01011; EC 2.8.1.1, 2.8.1.2]
* A1S_0376: hypothetical protein [K04085; EC 2.8.1.-]
* A1S_1988: putative intracellular sulfur oxidation protein (DsrE-like) [K07235; EC 2.8.1.-]
* [EC:2.8.1.-]
* A1S_1991: putative sulfite reductase [K11179; EC 2.8.1.-]
* A1S_2439: tRNA (5-methylaminomethyl-2-thiouridylate)-methyltransferase [K00566; EC 2.8.1.13]
* A1S_2438: tRNA (5-methylaminomethyl-2-thiouridylate)-methyltransferase [K00566; EC 2.8.1.13]
* A1S_1997: molybdopterin converting factor large subunit [K03635; EC 2.8.1.12]
* A1S_1999: molybdopterin biosynthesis protein [K03639; EC 4.1.99.22]
* A1S_2146: molybdopterin biosynthesis protein [K21029; EC 2.7.7.80]
* A1S_2264: ThiF/ThiS complex component [K03154]
